Pathway: Cysteine and methionine metabolism - Streptococcus pneumoniae SPN994038 (serotype 3)
KEGG pathway spnm00270
Organism: Streptococcus pneumoniae SPN994038 (serotype 3) (Prokaryotes > Bacteria > Bacilli > Streptococcus)
The steps and any description are KEGG's general ones. This genome's genes are matched to them by orthology.
Class: Metabolism > Amino acid metabolism

Methionine biosynthesis, aspartate => homoserine => methionine (module M00017, complete in this genome):
Step 1: L-Aspartate => 4-Phospho-L-aspartate. ATP + L-Aspartate <=> ADP + 4-Phospho-L-aspartate (R00480, EC 2.7.2.4). Catalysed by aspartate kinase: SPN994038_03940.
Step 2: 4-Phospho-L-aspartate => L-Aspartate 4-semialdehyde. L-Aspartate 4-semialdehyde + Orthophosphate + NADP+ <=> 4-Phospho-L-aspartate + NADPH + H+ (R02291, EC 1.2.1.11). Catalysed by aspartate-semialdehyde dehydrogenase: asd (SPN994038_09020).
Step 3: L-Aspartate 4-semialdehyde <=> L-Homoserine. L-Homoserine + NAD+ <=> L-Aspartate 4-semialdehyde + NADH + H+ (R01773, EC 1.1.1.3). Catalysed by homoserine dehydrogenase: hom (SPN994038_11810). Alternatively: L-Homoserine + NADP+ <=> L-Aspartate 4-semialdehyde + NADPH + H+ (R01775, EC 1.1.1.3). Catalysed by homoserine dehydrogenase: hom.
Step 4: L-Homoserine <=> O-Succinyl-L-homoserine. Succinyl-CoA + L-Homoserine <=> CoA + O-Succinyl-L-homoserine (R01777, EC 2.3.1.46). Catalysed by homoserine O-succinyltransferase/O-acetyltransferase: metA (SPN994038_13730).
Step 5: O-Succinyl-L-homoserine => L-Cystathionine. O-Succinyl-L-homoserine + L-Cysteine <=> L-Cystathionine + Succinate (R03260, EC 2.5.1.48). Catalysed by cystathionine gamma-synthase: SPN994038_13250.
Step 6: From the product of step 3: L-Homoserine => O-Phospho-L-homoserine. ATP + L-Homoserine <=> ADP + O-Phospho-L-homoserine (R01771, EC 2.7.1.39). Catalysed by homoserine kinase: thrB (SPN994038_11800).
Step 7: O-Phospho-L-homoserine => L-Cystathionine. Reaction R13363. No gene is listed for this step.
Step 8: L-Cystathionine => L-Homocysteine. L-Cystathionine + H2O <=> L-Homocysteine + Ammonia + Pyruvate (R01286, EC 4.4.1.13). Catalysed by cysteine-S-conjugate beta-lyase: SPN994038_13240.
Step 9: L-Homocysteine => L-Methionine. 5-Methyltetrahydropteroyltri-L-glutamate + L-Homocysteine <=> Tetrahydropteroyltri-L-glutamate + L-Methionine (R04405, EC 2.1.1.14). Catalysed by 5-methyltetrahydropteroyltriglutamate--homocysteine methyltransferase: metE (SPN994038_05280).

Cysteine biosynthesis, serine => cysteine (module M00021, complete in this genome):
Step 1: L-Serine <=> O-Acetyl-L-serine. L-Serine + Acetyl-CoA <=> O-Acetyl-L-serine + CoA (R00586, EC 2.3.1.30). Catalysed by serine O-acetyltransferase: cysE (SPN994038_05310).
Step 2: O-Acetyl-L-serine + Hydrogen sulfide => L-Cysteine. O-Acetyl-L-serine + Hydrogen sulfide <=> L-Cysteine + Acetate (R00897, EC 2.5.1.47). Catalysed by cysteine synthase: cysM (SPN994038_19440).

Cysteine biosynthesis, methionine => cysteine (module M00609, partly present):
Step 1: L-Methionine => S-Adenosyl-L-methionine. Orthophosphate + Diphosphate + S-Adenosyl-L-methionine <=> ATP + L-Methionine + H2O (R00177, EC 2.5.1.6). Catalysed by S-adenosylmethionine synthetase: metK (SPN994038_06800).
Step 2: S-Adenosyl-L-methionine => S-Adenosyl-L-homocysteine. Reaction R10404. No gene is listed for this step.
Step 3: S-Adenosyl-L-homocysteine => S-Ribosyl-L-homocysteine. S-Adenosyl-L-homocysteine + H2O <=> S-Ribosyl-L-homocysteine + Adenine (R00194, EC 3.2.2.9). Catalysed by adenosylhomocysteine nucleosidase: mtnN (SPN994038_08810).
Step 4: S-Ribosyl-L-homocysteine => L-Homocysteine. S-Ribosyl-L-homocysteine <=> (S)-4,5-Dihydroxypentane-2,3-dione + L-Homocysteine (R01291, EC 4.4.1.21). Catalysed by S-ribosylhomocysteine lyase: luxS (SPN994038_03430).
Step 5: L-Homocysteine => L-Cystathionine. Reaction R10305. No gene is listed for this step.
Step 6: L-Cystathionine <=> L-Cysteine. Reaction R01001. No gene is listed for this step.

Further reactions:
* S-Adenosylmethioninamine => 5'-Methylthioadenosine. S-Adenosylmethioninamine + Putrescine <=> 5'-Methylthioadenosine + Spermidine (R01920, EC 2.5.1.16). Catalysed by spermidine synthase: speE (SPN994038_08120).
* 5'-Methylthioadenosine => 5-Methylthio-D-ribose. 5'-Methylthioadenosine + H2O <=> Adenine + 5-Methylthio-D-ribose (R01401, EC 3.2.2.9). Catalysed by adenosylhomocysteine nucleosidase: mtnN.
* 5'-Methylthioadenosine => 5'-S-Methyl-5'-thioinosine. 5'-Methylthioadenosine + H2O <=> 5'-S-Methyl-5'-thioinosine + Ammonia (R09660, EC 3.5.4.31). Catalysed by 5-methylthioadenosine/S-adenosylhomocysteine deaminase: SPN994038_11760.
* S-Inosyl-L-homocysteine => S-Adenosyl-L-homocysteine. S-Adenosyl-L-homocysteine + H2O <=> S-Inosyl-L-homocysteine + Ammonia (R00193, EC 3.5.4.28). Catalysed by 5-methylthioadenosine/S-adenosylhomocysteine deaminase: SPN994038_11760.
* L-Homoserine => O-Acetyl-L-homoserine. Acetyl-CoA + L-Homoserine <=> CoA + O-Acetyl-L-homoserine (R01776, EC 2.3.1.31). Catalysed by homoserine O-succinyltransferase/O-acetyltransferase: metA.
* O-Acetyl-L-homoserine => L-Homocysteine. O-Acetyl-L-homoserine + Thiosulfate + Thioredoxin + H+ <=> L-Homocysteine + Sulfite + Thioredoxin disulfide + Acetate (R02026). Catalysed by cystathionine gamma-synthase: SPN994038_13250.
* O-Acetyl-L-homoserine => L-Cystathionine. O-Acetyl-L-homoserine + L-Cysteine <=> L-Cystathionine + Acetate (R03217, EC 2.5.1.48). Catalysed by cystathionine gamma-synthase: SPN994038_13250.
* O-Succinyl-L-homoserine => 2-Oxobutanoate. O-Succinyl-L-homoserine + H2O <=> 2-Oxobutanoate + Succinate + Ammonia (R00999, EC 2.5.1.48). Catalysed by cystathionine gamma-synthase: SPN994038_13250.
* 2-Oxobutanoate <=> (S)-2-Aminobutanoate. (S)-2-Aminobutanoate + 2-Oxoglutarate <=> 2-Oxobutanoate + L-Glutamate (R10991, EC 2.6.1.42). Catalysed by branched-chain amino acid aminotransferase: SPN994038_07560, SPN994038_09450.
* O-Succinyl-L-homoserine => L-Homocysteine. O-Succinyl-L-homoserine + Hydrogen sulfide <=> L-Homocysteine + Succinate (R01288, EC 2.5.1.48). Catalysed by cystathionine gamma-synthase: SPN994038_13250.
* L-Cysteine <=> Pyruvate. L-Cysteine + H2O <=> Hydrogen sulfide + Pyruvate + Ammonia (R00782, EC 4.4.1.13). Catalysed by cysteine-S-conjugate beta-lyase: SPN994038_13240.
* Mercaptopyruvate => 3-Mercaptolactate. 3-Mercaptolactate + NAD+ <=> Mercaptopyruvate + NADH + H+ (R03104, EC 1.1.1.27). Catalysed by L-lactate dehydrogenase: ldh (SPN994038_10800).
* L-Cystine => Thiocysteine. L-Cystine + H2O <=> Pyruvate + Ammonia + Thiocysteine (R02408, EC 4.4.1.13). Catalysed by cysteine-S-conjugate beta-lyase: SPN994038_13240.
* L-Serine => Dehydroalanine. L-Serine <=> Dehydroalanine + H2O (R00590, EC 4.3.1.17). Catalysed by L-serine dehydratase: sdhA (SPN994038_01370), sdhB (SPN994038_01380).
* O-Phospho-L-serine => L-Cysteine. O-Phospho-L-serine + Hydrogen sulfide <=> L-Cysteine + Orthophosphate (R07274, EC 2.5.1.47). Catalysed by cysteine synthase: cysM.
* L-Methionine S-oxide => L-Methionine. L-Methionine + Thioredoxin disulfide + H2O <=> L-Methionine S-oxide + Thioredoxin (R02025, EC 1.8.4.14). Catalysed by L-methionine (R)-S-oxide reductase: SPN994038_07640.

Modules complete in this genome:
* Cysteine biosynthesis, serine => cysteine (M00021)
* Methionine biosynthesis, aspartate => homoserine => methionine (M00017)
